One subsystem of Clostridium_acetobutylicum_EA_2018_SEED_model (marcelo-nd/bacarena_DF), a genome-scale metabolic model of Clostridium acetobutylicum EA 2018: 4 reactions and 8 genes.
The model file names no subsystems; reactions are grouped by the subsystem or pathway that their identifiers have in BiGG, VMH, KEGG or MetaCyc, so a group may be only a fragment of its pathway.

- NAD + (S)-3-Hydroxybutyryl-CoA <=> NADH + H+ + Acetoacetyl-CoA in the cytosol_0. (S)-3-Hydroxybutanoyl-CoA:NAD+ oxidoreductase (EC 1.1.1.211, 1.1.1.35), encoded by (unknown gene and fig|863638.3.peg.2058) or fig|863638.3.peg.2058.
- 2 Acetyl-CoA <=> CoA + Acetoacetyl-CoA in the cytosol_0. Acetyl-CoA:acetyl-CoA C-acetyltransferase (EC 2.3.1.9), encoded by fig|863638.3.peg.2908 or fig|863638.3.peg.3865.
- NAD + 1-Alcohol <=> NADH + H+ + RCHO in the cytosol_0. primary_alcohol:NAD+ oxidoreductase (EC 1.1.1.1, 1.1.1.71), encoded by fig|863638.3.peg.3819 or fig|863638.3.peg.3845 or fig|863638.3.peg.3951.
- (S)-3-Hydroxybutyryl-CoA <=> H2O + Crotonyl-CoA in the cytosol_0. (S)-3-Hydroxybutanoyl-CoA hydro-lyase (EC 4.2.1.-, 4.2.1.17, 4.2.1.55), encoded by fig|863638.3.peg.2061 or fig|863638.3.peg.2065.

Subsystem: Fatty Acid Degradation